Path2Models BMID000000140672: Pentose phosphate pathway
Organism: Truepera radiovictrix (strain DSM 17093 / CIP 108686 / LMG 22925 / RQ-24)
23 reactions and 45 genes.
The model assigns no subsystems; reactions are grouped by the KEGG pathway of their KEGG reaction, so a group may be only a fragment of its pathway. Arrows are two-way because the pipeline did not curate directions.

- D-fructofuranose 1,6-bisphosphate(4-) <=> D-glyceraldehyde 3-phosphate + glycerone phosphate in the intracellular. D-fructose-1,6-bisphosphate D-glyceraldehyde-3-phosphate-lyase (glycerone-phosphate-forming) (EC 4.1.2.13), encoded by Trad_1278 or MetaCyc_GH4M_1301_MONOMER. KEGG R01068, R01070.
- D-glyceraldehyde 3-phosphate + acetaldehyde <=> 2-deoxy-D-ribofuranose 5-phosphate(2-) in the intracellular. 2-deoxy-D-ribose-5-phosphate acetaldehyde-lyase (D-glyceraldehyde-3-phosphate-forming) (EC 4.1.2.4), encoded by Trad_0835 or MetaCyc_GH4M_1845_MONOMER or MetaCyc_GH4M_852_MONOMER. KEGG R01066.
- H(+) + 2-deoxy-D-ribofuranose 5-phosphate(2-) + ADP <=> ATP + Deoxyribose in the intracellular. R02750 (EC 2.7.1.15), encoded by Trad_0706 or Trad_2547. KEGG R02750.
- 2-deoxy-alpha-D-ribose 1-phosphate(2-) <=> 2-deoxy-D-ribofuranose 5-phosphate(2-) in the intracellular. 2-deoxy-D-ribose 1-phosphate 1,5-phosphomutase (EC 5.4.2.7), encoded by Trad_1069 or MetaCyc_GH4M_1090_MONOMER. KEGG R02749.
- sedoheptulose 7-phosphate(2-) + D-glyceraldehyde 3-phosphate <=> D-xylulose 5-phosphate(2-) + D-ribose 5-phosphate in the intracellular. Sedoheptulose-7-phosphate:D-glyceraldehyde-3-phosphate glycolaldehyde transferase (EC 2.2.1.1), encoded by Trad_2560 or MetaCyc_GH4M_218_MONOMER or MetaCyc_GH4M_764_MONOMER or MetaCyc_GH4M_2607_MONOMER. KEGG R01641.
- H(+) + AMP + 5-phosphoribosyl diphosphate <=> ATP + D-ribose 5-phosphate in the intracellular. ATP:D-ribose-5-phosphate diphosphotransferase (EC 2.7.6.1), encoded by Trad_2151 or MetaCyc_GH4M_2186_MONOMER. KEGG R01049.
- alpha-D-ribose 1-phosphate(2-) <=> D-ribose 5-phosphate in the intracellular. D-Ribose 1,5-phosphomutase (EC 5.4.2.2, 5.4.2.7), encoded by Trad_1069 or Trad_0749 or MetaCyc_GH4M_1090_MONOMER. KEGG R01057.
- H(+) + ADP + D-ribose 5-phosphate <=> ATP + beta-D-ribose in the intracellular. ATP:D-ribose 5-phosphotransferase (EC 2.7.1.15), encoded by Trad_0706 or Trad_2547. KEGG R01051.
- D-ribulose 5-phosphate(2-) <=> D-ribose 5-phosphate in the intracellular. D-ribose-5-phosphate aldose-ketose-isomerase (EC 5.3.1.20, 5.3.1.6), encoded by Trad_0174 or MetaCyc_GH4M_182_MONOMER. KEGG R01056.
- D-xylulose 5-phosphate(2-) <=> D-ribulose 5-phosphate(2-) in the intracellular. D-Ribulose-5-phosphate 3-epimerase (EC 5.1.3.1), encoded by Trad_1088 or MetaCyc_GH4M_1109_MONOMER. KEGG R01529.
- CO(2) + D-ribulose 5-phosphate(2-) + NADPH <=> 6-phosphonatooxy-D-gluconate + NADP(+) in the intracellular. 6-phospho-D-gluconate:NADP+ 2-oxidoreductase (decarboxylating) (EC 1.1.1.-, 1.1.1.44), encoded by Trad_1523 or Trad_1969 or MetaCyc_GH4M_1998_MONOMER or MetaCyc_GH4M_2969_MONOMER or MetaCyc_GH4M_1547_MONOMER. KEGG R01528.
- H(+) + 6-phosphonatooxy-D-gluconate + ADP <=> ATP + D-gluconate in the intracellular. ATP:D-Gluconate 6-phosphotransferase (EC 2.7.1.12), encoded by Trad_0451 or Trad_0658 or MetaCyc_GH4M_675_MONOMER. KEGG R01737.
- H2O + 6-O-phosphono-D-glucono-1,5-lactone <=> H(+) + 6-phosphonatooxy-D-gluconate in the intracellular. 6-Phospho-D-glucono-1,5-lactone lactonohydrolase (EC 3.1.1.31), encoded by MetaCyc_GH4M_1999_MONOMER. KEGG R02035.
- H(+) + 6-O-phosphono-D-glucono-1,5-lactone + NADPH <=> NADP(+) + beta-D-glucose 6-phosphate(2-) in the intracellular. D-glucose-6-phosphate:NADP+ 1-oxidoreductase (EC 1.1.1.49), encoded by Trad_1970 or Trad_2275 or MetaCyc_GH4M_1999_MONOMER or MetaCyc_GH4M_2313_MONOMER. KEGG R00835, R02736.
- alpha-D-glucose 6-phosphate(2-) <=> beta-D-glucose 6-phosphate(2-) in the intracellular. alpha-D-Glucose 6-phosphate ketol-isomerase (EC 5.1.3.15, 5.3.1.9), encoded by Trad_2223. KEGG R02739.
- D-xylulose 5-phosphate(2-) + D-erythrose 4-phosphate(2-) <=> D-glyceraldehyde 3-phosphate + beta-D-fructofuranose 6-phosphate(2-) in the intracellular. D-Fructose 6-phosphate:D-glyceraldehyde-3-phosphate glycolaldehyde transferase (EC 2.2.1.1), encoded by Trad_2560 or MetaCyc_GH4M_218_MONOMER or MetaCyc_GH4M_764_MONOMER or MetaCyc_GH4M_2607_MONOMER. KEGG R01067, R01830.
- D-erythrose 4-phosphate(2-) + beta-D-fructofuranose 6-phosphate(2-) <=> sedoheptulose 7-phosphate(2-) + D-glyceraldehyde 3-phosphate in the intracellular. sedoheptulose-7-phosphate:D-glyceraldehyde-3-phosphate glyceronetransferase (EC 2.2.1.2), encoded by Trad_1769 or Trad_2293 or MetaCyc_GH4M_1795_MONOMER or MetaCyc_GH4M_2332_MONOMER. KEGG R01827, R08575.
- H(+) + D-fructofuranose 1,6-bisphosphate(4-) + ADP <=> ATP + beta-D-fructofuranose 6-phosphate(2-) in the intracellular. ATP:D-fructose-6-phosphate 1-phosphotransferase (EC 2.7.1.11), encoded by Trad_0500 or Trad_1963 or Trad_2595 or MetaCyc_GH4M_1992_MONOMER. KEGG R00756, R04779.
- H2O + D-fructofuranose 1,6-bisphosphate(4-) <=> beta-D-fructofuranose 6-phosphate(2-) + phosphate in the intracellular. D-Fructose-1,6-bisphosphate 1-phosphohydrolase (EC 3.1.3.11), encoded by Trad_2595 or Trad_0500 or Trad_1963 or MetaCyc_GH4M_2642_MONOMER. KEGG R00762, R04780.
- beta-D-fructofuranose 6-phosphate(2-) <=> alpha-D-glucose 6-phosphate(2-) in the intracellular. alpha-D-Glucose 6-phosphate ketol-isomerase (EC 5.3.1.9), encoded by Trad_2223 or MetaCyc_GH4M_2258_MONOMER. KEGG R02740.
- H(+) + AMP + D-fructofuranose 1,6-bisphosphate(4-) <=> ADP + beta-D-fructofuranose 6-phosphate(2-) in the intracellular. ADP:D-fructose-6-phosphate 1-phosphotransferase (EC 2.7.1.146), encoded by Trad_0500 or Trad_1963 or Trad_2595. KEGG R05805, R09084.
- H(+) + 2-dehydro-3-deoxy-6-phosphonato-D-gluconate(3-) + ADP <=> ATP + 2-dehydro-3-deoxy-D-gluconate in the intracellular. ATP:2-dehydro-3-deoxy-D-gluconate 6-phosphotransferase (EC 2.7.1.45), no gene assigned. KEGG R01541.
- H(+) + 2-phospho-D-glycerate + ADP <=> D-glycerate + ATP in the intracellular. ATP:(R)-glycerate 2-phosphotransferase (EC 2.7.1.165, 2.7.1.31), encoded by MetaCyc_GH4M_867_MONOMER or MetaCyc_GH4M_2057_MONOMER. KEGG R08572.